C_symbiosum (DriesClose/Validation-PaRMMoSaHN): sulfolactate degradation II
Organism: an organism or community that the file does not name
3 reactions and 5 genes.

1. acetyl-CoA:phosphate acetyltransferase, EC 2.3.1.8
   Phosphate + Acetyl-CoA <=> CoA + Acetylphosphate  (cytosol)
   Genes: NOEMGP_01585

2. sulfopyruvate carboxy-lyase, EC 4.1.1.79
   H+ + 3-Sulfopyruvate => CO2 + Sulfoacetaldehyde  (cytosol)
   Genes: NOEMGP_08395 or NOEMGP_20030

3. acetyl-phosphate:sulfite S-acetyltransferase (acyl-phosphate hydrolysing, 2-oxoethyl-forming), EC 2.3.3.15, 4.4.1.12
   Phosphate + Sulfoacetaldehyde => Acetylphosphate + Sulfite  (cytosol)
   Genes: NOEMGP_08395 or NOEMGP_13020 or NOEMGP_13055 or NOEMGP_20030